One subsystem of Morganella_morganii_subsp_morganii_KT (opencobra/cobratoolbox), a genome-scale metabolic model of Morganella morganii: 194 reactions and 167 genes (part 1 of 2).

1. meso-2,6-Diaminoheptanedioate transport via proton symport, reversible
   meso-2,6-Diaminoheptanedioate [extracellular space] + H+ [extracellular space] ⇌ meso-2,6-Diaminoheptanedioate [cytosol] + H+ [cytosol]

2. L-Dopa transport in via proton symport
   L-dopa [extracellular space] + H+ [extracellular space] → L-dopa [cytosol] + H+ [cytosol]

3. 3-Methyl-2-oxopentanoate transport via proton symport reversible
   3-methyl-2-oxopentanoate [extracellular space] + H+ [extracellular space] ⇌ 3-methyl-2-oxopentanoate [cytosol] + H+ [cytosol]

4. 4-aminobenzoic acid transport via proton symport
   4-Aminobenzoate [extracellular space] + H+ [extracellular space] → 4-Aminobenzoate [cytosol] + H+ [cytosol]

5. 4-Hydroxybenzoate transport via proton symport
   4-hydroxybenzoate [extracellular space] + H+ [extracellular space] ⇌ 4-hydroxybenzoate [cytosol] + H+ [cytosol]

6. L-Dopa transport in via proton symport
   5-hydroxy-L-tryptophan [extracellular space] + H+ [extracellular space] → 5-hydroxy-L-tryptophan [cytosol] + H+ [cytosol]

7. Acetoacetate Transport via Proton Symport
   acetoacetate [extracellular space] + H+ [extracellular space] ⇌ acetoacetate [cytosol] + H+ [cytosol]
   Genes: g.24411.CDS.2020

8. Acetaldehyde Reversible Transport
   acetaldehyde [extracellular space] ⇌ acetaldehyde [cytosol]

9. N-Acetyl-D-glucosamine transport via PEP:Pyr PTS
   N-acetyl-D-glucosamine [extracellular space] + Phosphoenolpyruvate [cytosol] → N-acetyl-D-glucosamine 6-phosphate(2-) [cytosol] + pyruvate [cytosol]
   Genes: g.24411.CDS.730 and g.24411.CDS.3659 and g.24411.CDS.730 and g.24411.CDS.3568

10. Acetate Reversible Transport via Proton Symport
   acetate [extracellular space] + H+ [extracellular space] ⇌ acetate [cytosol] + H+ [cytosol]

11. Adenosine Transport Cnt3
   Adenosine [extracellular space] + H+ [extracellular space] ⇌ Adenosine [cytosol] + H+ [cytosol]
   Genes: g.24411.CDS.2759 or g.24411.CDS.3296

12. Adenosylcobalamin transport via ABC system
   Adenosylcobalamin [extracellular space] + ATP [cytosol] + H2O [cytosol] → Adenosylcobalamin [cytosol] + ADP [cytosol] + H+ [cytosol] + phosphate [cytosol]
   Genes: (g.24411.CDS.3343 or g.24411.CDS.2) and g.24411.CDS.1487 and (g.24411.CDS.161 or g.24411.CDS.2024 or g.24411.CDS.3066)

13. 2-oxoglutarate reversible transport via symport
   2-Oxoglutarate [extracellular space] + H+ [extracellular space] ⇌ 2-Oxoglutarate [cytosol] + H+ [cytosol]
   Genes: g.24411.CDS.1238

14. L-alanyl-L-aspartate transport via ABC system
   L-alanyl-L-aspartate [extracellular space] + ATP [cytosol] + H2O [cytosol] → ADP [cytosol] + L-alanyl-L-aspartate [cytosol] + H+ [cytosol] + phosphate [cytosol]
   Genes: g.24411.CDS.3132 or g.24411.CDS.3331 or g.24411.CDS.3482 or (g.24411.CDS.1513 or g.24411.CDS.3666) or (g.24411.CDS.3075 or g.24411.CDS.3375)

15. L-alanyl-L-glutamine transport via ABC system
   L-alanyl-L-glutamine [extracellular space] + ATP [cytosol] + H2O [cytosol] → ADP [cytosol] + L-alanyl-L-glutamine [cytosol] + H+ [cytosol] + phosphate [cytosol]
   Genes: g.24411.CDS.3132 or g.24411.CDS.3331 or g.24411.CDS.3482 or (g.24411.CDS.3666 or g.24411.CDS.1513) or (g.24411.CDS.3375 or g.24411.CDS.3075)

16. L-alanyl-L-glutamate transport via ABC system
   L-alanyl-L-glutamate [extracellular space] + ATP [cytosol] + H2O [cytosol] → ADP [cytosol] + L-alanyl-L-glutamate [cytosol] + H+ [cytosol] + phosphate [cytosol]
   Genes: g.24411.CDS.3132 or g.24411.CDS.3331 or g.24411.CDS.3482 or (g.24411.CDS.3666 or g.24411.CDS.1513) or (g.24411.CDS.3375 or g.24411.CDS.3075)

17. L-alanylglycine transport via ABC system
   L-alanylglycine [extracellular space] + ATP [cytosol] + H2O [cytosol] → ADP [cytosol] + L-alanylglycine [cytosol] + H+ [cytosol] + phosphate [cytosol]
   Genes: g.24411.CDS.3132 or g.24411.CDS.3331 or g.24411.CDS.3482 or (g.24411.CDS.1513 or g.24411.CDS.3666) or (g.24411.CDS.3375 or g.24411.CDS.3075)

18. L-alanyl-L-histidine transport via ABC system
   L-alanyl-L-histidine [extracellular space] + ATP [cytosol] + H2O [cytosol] → ADP [cytosol] + L-alanyl-L-histidine [cytosol] + H+ [cytosol] + phosphate [cytosol]
   Genes: g.24411.CDS.3132 or g.24411.CDS.3331 or g.24411.CDS.3482 or (g.24411.CDS.3666 or g.24411.CDS.1513) or (g.24411.CDS.3375 or g.24411.CDS.3075)

19. L-alanyl-L-leucine transport via ABC system
   L-alanyl-L-leucine [extracellular space] + ATP [cytosol] + H2O [cytosol] → ADP [cytosol] + L-alanyl-L-leucine [cytosol] + H+ [cytosol] + phosphate [cytosol]
   Genes: g.24411.CDS.3132 or g.24411.CDS.3331 or g.24411.CDS.3482 or (g.24411.CDS.3666 or g.24411.CDS.1513) or (g.24411.CDS.3375 or g.24411.CDS.3075)

20. L-alanyl-L-threonine transport via ABC system
   L-alanyl-L-threonine [extracellular space] + ATP [cytosol] + H2O [cytosol] → ADP [cytosol] + L-alanyl-L-threonine [cytosol] + H+ [cytosol] + phosphate [cytosol]
   Genes: g.24411.CDS.3132 or g.24411.CDS.3331 or g.24411.CDS.3482 or (g.24411.CDS.3666 or g.24411.CDS.1513) or (g.24411.CDS.3375 or g.24411.CDS.3075)

21. L-Alanine Reversible Transport via Proton Symport
   L-alanine [extracellular space] + H+ [extracellular space] ⇌ L-alanine [cytosol] + H+ [cytosol]

22. Allatoin transport in via proton symport
   Allantoin [extracellular space] + H+ [extracellular space] ⇌ Allantoin [cytosol] + H+ [cytosol]
   Genes: g.24411.CDS.3640 or g.24411.CDS.954

23. AMP transport in via proton symport, irreversible
   AMP [extracellular space] + H+ [extracellular space] → AMP [cytosol] + H+ [cytosol]

24. arbutin transport via PEP:Pyr PTS
   Arbutin [extracellular space] + Phosphoenolpyruvate [cytosol] → Arbutin 6-phosphate [cytosol] + pyruvate [cytosol]
   Genes: unknown genes and g.24411.CDS.3659 and g.24411.CDS.3568 and unknown gene

25. L-arginine transport via ABC system, EC 3.6.3.21
   L-argininium(1+) [extracellular space] + ATP [cytosol] + H2O [cytosol] → ADP [cytosol] + L-argininium(1+) [cytosol] + H+ [cytosol] + phosphate [cytosol]
   Genes: g.24411.CDS.913 or g.24411.CDS.718 or g.24411.CDS.849

26. Y+Lat2 Utilized Transport
   L-argininium(1+) [extracellular space] + Ornithine [cytosol] ⇌ L-argininium(1+) [cytosol] + Ornithine [extracellular space]
   Genes: g.24411.CDS.2650

27. putrescine/ornithine antiporter
   Ornithine [cytosol] + Putrescine [extracellular space] ⇌ Ornithine [extracellular space] + Putrescine [cytosol]
   Genes: g.24411.CDS.3286

28. putrescine excretion (cytosol to extracellular)
   Putrescine [cytosol] → Putrescine [extracellular space]

29. Putrescine-ABC transport, EC 3.6.3.31
   ATP [cytosol] + H2O [cytosol] + Putrescine [extracellular space] → ADP [cytosol] + H+ [cytosol] + phosphate [cytosol] + Putrescine [cytosol]
   Genes: (g.24411.CDS.172 or g.24411.CDS.3617) and unknown gene and g.24411.CDS.982 and g.24411.CDS.177 and unknown gene and g.24411.CDS.274 and unknown gene

30. putrescine transport in via proton symport
   H+ [extracellular space] + Putrescine [extracellular space] → H+ [cytosol] + Putrescine [cytosol]
   Genes: g.24411.CDS.3286

31. L arginine transport in via proton symport
   L-argininium(1+) [extracellular space] + H+ [extracellular space] → L-argininium(1+) [cytosol] + H+ [cytosol]

32. L-asparagine reversible transport via proton symport
   L-asparagine [extracellular space] + H+ [extracellular space] ⇌ L-asparagine [cytosol] + H+ [cytosol]

33. arsenite transport via diffusion
   arsenite [extracellular space] ⇌ arsenite [cytosol]
   Genes: g.24411.CDS.2698

34. Arsenate transport via permease
   arsenate [extracellular space] ⇌ arsenate [cytosol]
   Genes: g.24411.CDS.2698

35. L-aspartate transport via ABC system, EC 3.6.3.21
   L-aspartate(1-) [extracellular space] + ATP [cytosol] + H2O [cytosol] → ADP [cytosol] + L-aspartate(1-) [cytosol] + H+ [cytosol] + phosphate [cytosol]
   Genes: (g.24411.CDS.872 or g.24411.CDS.2077) and g.24411.CDS.787 and g.24411.CDS.639 and g.24411.CDS.100

36. L-asparate transport via proton symport (3 H)
   L-aspartate(1-) [extracellular space] + 3 H+ [extracellular space] → L-aspartate(1-) [cytosol] + 3 H+ [cytosol]
   Genes: g.24411.CDS.859 and g.24411.CDS.1495

37. Butyrate transport via proton symport
   butyrate [extracellular space] + H+ [extracellular space] → butyrate [cytosol] + H+ [cytosol]
   Genes: g.24411.CDS.2020

38. Calcium transport via proton antiport, irreversible
   calcium(2+) [extracellular space] + H+ [cytosol] → calcium(2+) [cytosol] + H+ [extracellular space]
   Genes: unknown gene

39. Cob(1)alamin transport via ABC system, EC 3.6.3.33
   ATP [cytosol] + Cob(I)alamin [extracellular space] + H2O [cytosol] → ADP [cytosol] + Cob(I)alamin [cytosol] + H+ [cytosol] + phosphate [cytosol]
   Genes: (g.24411.CDS.2 or g.24411.CDS.3343) and (g.24411.CDS.2368 or g.24411.CDS.2243) and g.24411.CDS.1487 and (g.24411.CDS.2024 or g.24411.CDS.3066 or g.24411.CDS.161)

40. Cob(II)alamin transport via ABC system
   ATP [cytosol] + Cob(II)alamin [extracellular space] + H2O [cytosol] → ADP [cytosol] + Cob(II)alamin [cytosol] + H+ [cytosol] + phosphate [cytosol]
   Genes: (g.24411.CDS.3066 or g.24411.CDS.2024 or g.24411.CDS.161) and g.24411.CDS.1487 and (g.24411.CDS.2 or g.24411.CDS.3343)

41. cadmium transport out via ABC system, EC 3.6.3.3, 3.6.3.46
   ATP [cytosol] + Cadmium [cytosol] + H2O [cytosol] → ADP [cytosol] + Cadmium [extracellular space] + H+ [cytosol] + phosphate [cytosol]
   Genes: g.24411.CDS.1346 or g.24411.CDS.2225

42. L-cysteinylglycine transport via ABC system
   ATP [cytosol] + L-cysteinylglycine [extracellular space] + H2O [cytosol] → ADP [cytosol] + L-cysteinylglycine [cytosol] + H+ [cytosol] + phosphate [cytosol]
   Genes: g.24411.CDS.3132 or g.24411.CDS.3331 or g.24411.CDS.3482 or (g.24411.CDS.3666 or g.24411.CDS.1513) or (g.24411.CDS.3375 or g.24411.CDS.3075)

43. choline transport via proton symport, reversible
   Choline [extracellular space] + H+ [extracellular space] ⇌ Choline [cytosol] + H+ [cytosol]
   Genes: g.24411.CDS.1613

44. citrate-Mg transport in via proton symport
   Citrate-Mg [extracellular space] + H+ [extracellular space] → Citrate-Mg [cytosol] + H+ [cytosol]
   Genes: g.24411.CDS.2933

45. CO2 Transporter via Diffusion
   CO2 [extracellular space] ⇌ CO2 [cytosol]
   Genes: unknown gene

46. cytosine transport in via proton symport
   cytosine [extracellular space] + H+ [extracellular space] → cytosine [cytosol] + H+ [cytosol]
   Genes: (g.24411.CDS.976 and unknown gene) or (g.24411.CDS.3640 or g.24411.CDS.954)

47. L-cysteine reversible transport via proton symport
   L-cysteine [extracellular space] + H+ [extracellular space] ⇌ L-cysteine [cytosol] + H+ [cytosol]

48. Cytidine Transport in via Proton Symport, Reversible
   Cytidine [extracellular space] + H+ [extracellular space] ⇌ Cytidine [cytosol] + H+ [cytosol]
   Genes: g.24411.CDS.3296 or g.24411.CDS.2759

49. deoxyadenosine transport in via proton symport reversible
   2-deoxyadenosine [extracellular space] + H+ [extracellular space] ⇌ 2-deoxyadenosine [cytosol] + H+ [cytosol]
   Genes: (g.24411.CDS.3296 or g.24411.CDS.2759) and unknown gene

50. D-Alanine Transport via Proton Symport
   D-alanine [extracellular space] + H+ [extracellular space] ⇌ D-alanine [cytosol] + H+ [cytosol]
   Genes: g.24411.CDS.1542 or (unknown gene and g.24411.CDS.1542)

51. deoxycytidine transport in via proton symport reversible
   Deoxycytidine [extracellular space] + H+ [extracellular space] ⇌ Deoxycytidine [cytosol] + H+ [cytosol]
   Genes: g.24411.CDS.3296 or g.24411.CDS.2759

52. deoxyguanosine transport in via proton symport
   Deoxyguanosine [extracellular space] + H+ [extracellular space] → Deoxyguanosine [cytosol] + H+ [cytosol]
   Genes: g.24411.CDS.3296 or g.24411.CDS.2759

53. deoxyinosine transport in via proton symport
   Deoxyinosine [extracellular space] + H+ [extracellular space] → Deoxyinosine [cytosol] + H+ [cytosol]
   Genes: g.24411.CDS.3296 or g.24411.CDS.2759

54. Dopamine transport out via proton symport
   dopaminium(1+) [cytosol] + H+ [cytosol] → dopaminium(1+) [extracellular space] + H+ [extracellular space]

55. Deoxyribose transport via ABC system
   ATP [cytosol] + 2-deoxy-D-ribose [extracellular space] + H2O [cytosol] → ADP [cytosol] + 2-deoxy-D-ribose [cytosol] + H+ [cytosol] + phosphate [cytosol]
   Genes: (g.24411.CDS.1567 or g.24411.CDS.2639) and g.24411.CDS.1200 and (g.24411.CDS.1771 or g.24411.CDS.2010 or g.24411.CDS.2028) and g.24411.CDS.1744

56. d_Serine transport via proton symport
   H+ [extracellular space] + D-serine [extracellular space] ⇌ H+ [cytosol] + D-serine [cytosol]
   Genes: g.24411.CDS.1542

57. deoxyuridine transport in via proton symport
   Deoxyuridine [extracellular space] + H+ [extracellular space] → Deoxyuridine [cytosol] + H+ [cytosol]
   Genes: g.24411.CDS.2759 or g.24411.CDS.3296

58. D-Lactate Transport via Proton Symport
   H+ [extracellular space] + (R)-lactate [extracellular space] ⇌ H+ [cytosol] + (R)-lactate [cytosol]

59. Ethanolamine transport in via proton symport
   etha [extracellular space] + H+ [extracellular space] → Ethanolamine [cytosol] + H+ [cytosol]
   Genes: g.24411.CDS.1278

60. Ethanol Reversible Transport
   ethanol [extracellular space] ⇌ ethanol [cytosol]

61. iron (II) transport via ABC system
   ATP [cytosol] + Fe2+ [extracellular space] + H2O [cytosol] → ADP [cytosol] + Fe2+ [cytosol] + H+ [cytosol] + phosphate [cytosol]
   Genes: g.24411.CDS.2149

62. Fe2 NAD oxidoreductase
   2 Fe2+ + H+ + NAD+ ⇌ 2 Fe3+ + NADH  (cytosol)
   Genes: g.24411.CDS.214

63. iron (III) transport via ABC system, EC 3.6.3.30
   ATP [cytosol] + Fe3+ [extracellular space] + H2O [cytosol] → ADP [cytosol] + Fe3+ [cytosol] + H+ [cytosol] + phosphate [cytosol]
   Genes: unknown gene

64. iron III transport
   Fe3+ [extracellular space] → Fe3+ [cytosol]
   Genes: g.24411.CDS.3438 and g.24411.CDS.3526

65. iron (III) dicitrate transport via ABC system
   ATP [cytosol] + 2 Citrate [extracellular space] + Fe3+ [extracellular space] + H2O [cytosol] → ADP [cytosol] + 2 Citrate [cytosol] + Fe3+ [cytosol] + H+ [cytosol] + phosphate [cytosol]
   Genes: g.24411.CDS.2911

66. formate transport in via proton symport
   Formate [extracellular space] + H+ [extracellular space] ⇌ Formate [cytosol] + H+ [cytosol]

67. D-fructose transport via PEP:Pyr PTS
   D-Fructose [extracellular space] + Phosphoenolpyruvate [cytosol] → D-Fructose 1-phosphate [cytosol] + pyruvate [cytosol]
   Genes: g.24411.CDS.3568 and unknown genes and g.24411.CDS.3659

68. fumarate reversible transport via symport
   Fumarate [extracellular space] + H+ [extracellular space] ⇌ Fumarate [cytosol] + H+ [cytosol]
   Genes: g.24411.CDS.2075 or g.24411.CDS.568

69. Galactitol transport via PEP:Pyr PTS
   galactitol [extracellular space] + Phosphoenolpyruvate [cytosol] → Galactitol 1-phosphate [cytosol] + pyruvate [cytosol]
   Genes: unknown genes and g.24411.CDS.3568 and g.24411.CDS.3659

70. D-galactose transport via ABC system, EC 3.6.3.17
   ATP [cytosol] + D-Galactose [extracellular space] + H2O [cytosol] → ADP [cytosol] + D-Galactose [cytosol] + H+ [cytosol] + phosphate [cytosol]
   Genes: g.24411.CDS.2745 and g.24411.CDS.2765 and g.24411.CDS.2891

71. D-glucosamine transport via PEP:Pyr PTS
   D-Glucosamine [extracellular space] + Phosphoenolpyruvate [cytosol] → D-Glucosamine 6-phosphate [cytosol] + pyruvate [cytosol]
   Genes: g.24411.CDS.3659 and g.24411.CDS.3568

72. Glycoaldehydye reversible transport
   glycolaldehyde [extracellular space] ⇌ glycolaldehyde [cytosol]

73. D-glucose transport via ABC system, EC 3.6.3.17
   ATP [cytosol] + D-glucose [extracellular space] + H2O [cytosol] → ADP [cytosol] + D-glucose [cytosol] + H+ [cytosol] + phosphate [cytosol]

74. D-glucose transport via PEP:Pyr PTS
   D-glucose [extracellular space] + Phosphoenolpyruvate [cytosol] → D-Glucose 6-phosphate [cytosol] + pyruvate [cytosol]
   Genes: (unknown gene and g.24411.CDS.3173 and unknown genes and g.24411.CDS.3568 and g.24411.CDS.3659 and g.24411.CDS.3173 and unknown gene) or ((g.24411.CDS.2416 or g.24411.CDS.684 or g.24411.CDS.2542) and (g.24411.CDS.2542 or g.24411.CDS.684 or g.24411.CDS.2416))

75. L-glutamine transport via ABC system, EC 3.6.3.21
   ATP [cytosol] + L-glutamine [extracellular space] + H2O [cytosol] → ADP [cytosol] + L-glutamine [cytosol] + H+ [cytosol] + phosphate [cytosol]
   Genes: g.24411.CDS.1216 and unknown genes

76. L-glutamine reversible transport via proton symport
   L-glutamine [extracellular space] + H+ [extracellular space] ⇌ L-glutamine [cytosol] + H+ [cytosol]

77. 4-aminobutyrate/glutamate antiport
   4-Aminobutanoate [cytosol] + L-glutamate(1-) [extracellular space] ⇌ 4-Aminobutanoate [extracellular space] + L-glutamate(1-) [cytosol]
   Genes: g.24411.CDS.1989

78. L-glutamate transport via proton symport, reversible
   L-glutamate(1-) [extracellular space] + H+ [extracellular space] ⇌ L-glutamate(1-) [cytosol] + H+ [cytosol]

79. L-glutamate transport via ABC system, EC 3.6.3.21
   ATP [cytosol] + L-glutamate(1-) [extracellular space] + H2O [cytosol] → ADP [cytosol] + L-glutamate(1-) [cytosol] + H+ [cytosol] + phosphate [cytosol]
   Genes: g.24411.CDS.787 and g.24411.CDS.639 and g.24411.CDS.100 and (g.24411.CDS.872 or g.24411.CDS.2077)

80. Glycyl-L-asparagine transport via ABC system
   ATP [cytosol] + Glycyl-L-asparagine [extracellular space] + H2O [cytosol] → ADP [cytosol] + Glycyl-L-asparagine [cytosol] + H+ [cytosol] + phosphate [cytosol]
   Genes: g.24411.CDS.3132 or g.24411.CDS.3331 or g.24411.CDS.3482 or (g.24411.CDS.3666 or g.24411.CDS.1513) or (g.24411.CDS.3075 or g.24411.CDS.3375)

81. Glycyl-L-aspartate transport via ABC system
   ATP [cytosol] + Glycyl-L-aspartate [extracellular space] + H2O [cytosol] → ADP [cytosol] + Glycyl-L-aspartate [cytosol] + H+ [cytosol] + phosphate [cytosol]
   Genes: g.24411.CDS.3132 or g.24411.CDS.3331 or g.24411.CDS.3482 or (g.24411.CDS.3666 or g.24411.CDS.1513) or (g.24411.CDS.3375 or g.24411.CDS.3075)

82. Glycine betaine transport via ABC system
   ATP [cytosol] + glycine betaine [extracellular space] + H2O [cytosol] → ADP [cytosol] + glycine betaine [cytosol] + H+ [cytosol] + phosphate [cytosol]
   Genes: g.24411.CDS.497 or g.24411.CDS.249

83. glycerol-3-phosphate transport in via proton symport
   Glycerol 3-phosphate [extracellular space] + H+ [extracellular space] ⇌ Glycerol 3-phosphate [cytosol] + H+ [cytosol]
   Genes: g.24411.CDS.1411

84. Gly-Cys ABC transporter
   ATP [cytosol] + Gly-Cys [extracellular space] + H2O [cytosol] → ADP [cytosol] + Gly-Cys [cytosol] + H+ [cytosol] + phosphate [cytosol]
   Genes: g.24411.CDS.3132 or g.24411.CDS.3331 or g.24411.CDS.3482 or (g.24411.CDS.1513 or g.24411.CDS.3666) or (g.24411.CDS.3075 or g.24411.CDS.3375)

85. Glycerol Transport via Channel
   Glycerol [cytosol] ⇌ Glycerol [extracellular space]
   Genes: g.24411.CDS.1330

86. Glycyl-L-glutamine transport via ABC system
   ATP [cytosol] + Glycyl-L-glutamine [extracellular space] + H2O [cytosol] → ADP [cytosol] + Glycyl-L-glutamine [cytosol] + H+ [cytosol] + phosphate [cytosol]
   Genes: g.24411.CDS.3132 or g.24411.CDS.3331 or g.24411.CDS.3482 or (g.24411.CDS.3666 or g.24411.CDS.1513) or (g.24411.CDS.3375 or g.24411.CDS.3075)

87. Glycyl-L-glutamate transport via ABC system
   ATP [cytosol] + Glycyl-L-glutamate [extracellular space] + H2O [cytosol] → ADP [cytosol] + Glycyl-L-glutamate [cytosol] + H+ [cytosol] + phosphate [cytosol]
   Genes: g.24411.CDS.3132 or g.24411.CDS.3331 or g.24411.CDS.3482 or (g.24411.CDS.3666 or g.24411.CDS.1513) or (g.24411.CDS.3075 or g.24411.CDS.3375)

88. Transport of Glycylleucine by the Apical Pept1 Amino Acid Transporters
   Glycylleucine [extracellular space] + H+ [extracellular space] → Glycylleucine [cytosol] + H+ [cytosol]
   Genes: g.24411.CDS.3132 or g.24411.CDS.3331 or g.24411.CDS.3482 or (g.24411.CDS.1513 or g.24411.CDS.3666) or (g.24411.CDS.3375 or g.24411.CDS.3075)

89. Glycyl-L-methionine transport via ABC system
   ATP [cytosol] + Glycyl-L-methionine [extracellular space] + H2O [cytosol] → ADP [cytosol] + Glycyl-L-methionine [cytosol] + H+ [cytosol] + phosphate [cytosol]
   Genes: g.24411.CDS.3132 or g.24411.CDS.3331 or g.24411.CDS.3482 or (g.24411.CDS.3666 or g.24411.CDS.1513) or (g.24411.CDS.3375 or g.24411.CDS.3075)

90. Glycyl-L-phenylalanine transport via ABC system
   ATP [cytosol] + Glycylphenylalanine [extracellular space] + H2O [cytosol] → ADP [cytosol] + Glycylphenylalanine [cytosol] + H+ [cytosol] + phosphate [cytosol]
   Genes: g.24411.CDS.3132 or g.24411.CDS.3331 or g.24411.CDS.3482 or (g.24411.CDS.1513 or g.24411.CDS.3666) or (g.24411.CDS.3375 or g.24411.CDS.3075)

91. Glycyl-L-proline transport via ABC system
   ATP [cytosol] + Glycylproline [extracellular space] + H2O [cytosol] → ADP [cytosol] + Glycylproline [cytosol] + H+ [cytosol] + phosphate [cytosol]
   Genes: g.24411.CDS.3132 or g.24411.CDS.3331 or g.24411.CDS.3482 or (g.24411.CDS.3666 or g.24411.CDS.1513) or (g.24411.CDS.3375 or g.24411.CDS.3075)

92. Glycyl-L-tyrosine transport via ABC system
   ATP [cytosol] + Glycyl-L-tyrosine [extracellular space] + H2O [cytosol] → ADP [cytosol] + Glycyl-L-tyrosine [cytosol] + H+ [cytosol] + phosphate [cytosol]
   Genes: g.24411.CDS.3132 or g.24411.CDS.3331 or g.24411.CDS.3482 or (g.24411.CDS.1513 or g.24411.CDS.3666) or (g.24411.CDS.3075 or g.24411.CDS.3375)

Subsystem: Transport, extracellular